Reactions with no subsystem in Firmicutes bacterium CAG:424 (metagenomic species pangenome msp_0182) (part 2 of 3)
Subsystem of Gut microbiome atlas model msp_0182, a genome-scale metabolic model of Firmicutes bacterium CAG:424 (metagenomic species pangenome msp_0182). It holds 457 reactions.

146. stearoyl-1-acylglycerol-3-phosphate O-acyltransferase (rxn10213), EC 2.3.1.51
   strcoa + 1-octadecanoyl-sn-glycerol 3-phosphate => CoA + 1,2-dioctadecanoyl-sn-glycerol 3-phosphate  (cytosol)

147. fatty-acid-CoA ligase (hexadecenoate transport via vectoral Co-A coupling) (rxn08453), EC 6.2.1.3
   ATP + CoA + H+ + hexadecenoate => PPi + AMP + Hexadecenoyl-CoA  (cytosol)

148. myristoyl-1-acylglycerol-3-phosphate O-acyltransferase (rxn10212), EC 2.3.1.51
   Myristoyl-CoA + 1-tetradecanoyl-sn-glycerol 3-phosphate => CoA + 1,2-ditetradecanoyl-sn-glycerol 3-phosphate  (cytosol)

149. fatty-acid-CoA ligase (octadecenoate transport via vectoral Co-A coupling) (rxn08455), EC 6.2.1.3
   ATP + CoA + H+ + octadecenoate => PPi + AMP + Octadecenoyl-CoA  (cytosol)

150. Lysophospholipase L1 (2-acylglycerophosphotidate, n-C14:1) (periplasm) (rxn08798), EC 3.1.1.5
   H2O + 1-tetradec-7-enoyl-sn-glycerol 3-phosphate => H+ + Glycerol-3-phosphate + tetradecenoate  (cytosol)

151. fatty-acid-CoA ligase (tetradecenoate transport via vectoral Co-A coupling) (rxn08451), EC 6.2.1.3
   ATP + CoA + H+ + tetradecenoate => PPi + AMP + Tetradecenoyl-CoA  (cytosol)

152. 1-tetradecanoyl-sn-glycerol 3-phosphate O-acyltransferase (n-C12:0) (rxn08083), EC 2.3.1.51
   Dodecanoyl-ACP + 1-dodecanoyl-sn-glycerol 3-phosphate => ACP + 1,2-didodecanoyl-sn-glycerol 3-phosphate  (cytosol)

153. Lysophospholipase L1 (2-acylglycerophosphotidate, n-C12:0) (periplasm) (rxn08796), EC 3.1.1.5
   H2O + 1-dodecanoyl-sn-glycerol 3-phosphate => H+ + Glycerol-3-phosphate + ddca  (cytosol)

154. fatty-acid-CoA ligase (dodecanoate transport via vectoral Co-A coupling) (rxn08449), EC 6.2.1.3
   ATP + CoA + H+ + ddca => PPi + AMP + Lauroyl-CoA  (cytosol)

155. Glycerone phosphate phosphohydrolase (alkaline optimum) (rxn00743), EC 3.1.3.1
   H2O + Glycerone-phosphate => Phosphate + H+ + Glycerone  (cytosol)

156. Dethiobiotin:sulfur sulfurtransferase (rxn00796), EC 2.8.1.6
   2 S + Dethiobiotin => BIOT + H2S  (cytosol)

157. Biotin:apo-[acetyl-CoA:carbondioxide ligase (ADP-forming)] ligase (rxn06726), EC 6.3.4.15
   ATP + H+ + BIOT + Apo-[acetyl-CoA carboxylase] => PPi + AMP + Holo-[acetyl-CoA carboxylase]  (cytosol)

158. D-Galactose:NAD+ 1-oxidoreductase (rxn00809), EC 1.1.1.21
   NADH + Dulcose => NAD + 3 H+ + Galactose  (cytosol)

159. aldose-1-epimerase (rxn08582), EC 5.1.3.3
   beta D-Galactose <=> Galactose  (cytosol)

160. D-Galactose:NADP+ 1-oxidoreductase (rxn00811), EC 1.1.1.21
   NADPH + Dulcose => NADP + 3 H+ + Galactose  (cytosol)

161. sn-Glycero-3-phospho-1-inositol glycerophosphohydrolase (rxn00889), EC 3.1.4.44, 3.1.4.46
   H2O + sn-glycero-3-Phospho-1-inositol => Glycerol-3-phosphate + L-Inositol  (cytosol)

162. 5-Methyltetrahyfrofolate:(acceptor) oxidoreductase (rxn00909), EC 1.5.1.20, 1.7.99.5
   5-10-Methylenetetrahydrofolate + FADH2 <=> FAD + 5-Methyltetrahydrofolate  (cytosol)

163. S-(5-deoxy-D-ribos-5-yl)-L-homocysteine homocysteine-lyase (rxn00955), EC 4.4.1.21
   H2O + S-Ribosylhomocysteine => D-Ribose + Homocysteine  (cytosol)

164. citrate hydro-lyase (rxn00973), EC 4.2.1.3
   Citrate <=> Isocitrate  (cytosol)

165. ATP:cellobiose 6-phosphotransferase (rxn01049), EC 2.7.1.85
   ATP + CELB => ADP + cellobiose 6-phoshate  (cytosol)

166. 6-Phospho-beta-D-glucosyl-(1,4)-D-gluxose glucohydrolase (rxn00608), EC 3.2.1.86
   H2O + cellobiose 6-phoshate => D-Glucose + D-glucose-6-phosphate  (cytosol)

167. Amylomaltase (maltohexaose) (rxn08129), EC 2.4.1.25
   Maltose + Maltohexaose <=> D-Glucose + Maltoheptaose  (cytosol)

168. Glucokinase (rxn09502), EC 2.7.1.2
   ATP + D-Glucose => ADP + beta-D-Glucose 6-phosphate  (cytosol)

169. beta-glucosidase (methyl-alpha-D-glucoside) (rxn09978), EC 3.2.1.21
   H2O + alpha-Methyl-D-glucoside <=> D-Glucose + Methanol  (cytosol)

170. beta-glucosidase (rxn09979), EC 3.2.1.21
   H2O + beta-Methylglucoside <=> D-Glucose + Methanol  (cytosol)

171. Protein-L-glutamate-O4-methyl-ester acylhydrolase (rxn06196), EC 3.1.1.61
   H2O + Protein glutamate methyl ester <=> H+ + Methanol + Protein glutamate  (cytosol)

172. S-Adenosyl-L-methionine:protein-L-glutamate O-methyltransferase (rxn06195), EC 2.1.1.80
   S-Adenosyl-L-methionine + Protein glutamate => S-Adenosyl-homocysteine + Protein glutamate methyl ester  (cytosol)

173. alpha-D-Glucosiduronate glucuronohydrolase (rxn01078), EC 3.2.1.139
   H2O + alpha-D-Glucuronoside => Alcohol + Glucuronate  (cytosol)

174. Bilirubin beta-diglucuronide glucuronosohydrolase (rxn11641), EC 1.-.-.-, 3.2.1.31
   2 H2O + 6 H+ + Bilirubin-bisglucuronoside + Donor <=> 2 Glucuronate + D-Urobilinogen + Oxidized donor  (cytosol)

175. Lactose 6-phosphate galactohydrolase (rxn01228), EC 3.2.1.23
   H2O + Lactose-6-phosphate => Phosphate + H+ + LACT  (cytosol)

176. Lactose galactohydrolase (rxn00816), EC 3.2.1.108, 3.2.1.23
   H2O + LACT => D-Glucose + Galactose  (cytosol)

177. Isomaltose 6-alpha-D-glucanohydrolase (rxn01259), EC 3.2.1.10
   H2O + Brachiose => 2 D-Glucose  (cytosol)

178. N-Acyl-O-acetylneuraminate O-acetylesterase (rxn01321), EC 3.1.1.53
   H2O + N-Acetyl-O-acetylneuraminate => Acetate + H+ + Neu5Ac  (cytosol)

179. Pyrimidine-5'-nucleotide phosphoribo(deoxyribo)hydrolase (rxn01562), EC 3.2.2.10
   H2O + Pyrimidine 5'-nucleotide => 3 H+ + ribose-5-phosphate + Pyrimidine  (cytosol)

180. ATP:streptomycin 3''-adenylyltransferase (rxn01594), EC 2.7.7.47
   ATP + Streptomycin => PPi + 3''-Adenylylstreptomycin  (cytosol)

181. Purine nucleoside:orthophosphate ribosyltransferase (rxn01684), EC 2.4.2.1
   Phosphate + H+ + Nebularine <=> Purine + Ribose 1-phosphate  (cytosol)

182. Shikimate:NADP+ 5-oxidoreductase (rxn01741), EC 1.1.1.25
   NADPH + H+ + 5-Dehydroshikimate => NADP + Shikimate  (cytosol)

183. O-Succinyl-L-homoserine succinate-lyase (adding cysteine) (rxn01816), EC 2.5.1.48, 4.2.99.9
   Succinate + Cystathionine <=> L-Cysteine + O-Succinyl-L-homoserine  (cytosol)

184. Lactaldehyde:NAD+ 1-oxidoreductase (rxn01835), EC 1.1.1.21
   NADH + H+ + 2-Oxopropanal => NAD + Lactaldehyde  (cytosol)

185. Propane-1,2-diol:NAD+ 1-oxidoreductase (rxn01879), EC 1.1.1.21
   NADPH + H+ + Lactaldehyde => NADP + 1,2-Propanediol  (cytosol)

186. Cyclopentanol:NAD+ oxidoreductase (rxn01855), EC 1.1.1.163
   NADH + H+ + Cyclopentanone => NAD + Cyclopentanol  (cytosol)

187. 2-Acyl-sn-glycero-3-phosphocholine acylhydrolase (rxn01982), EC 3.1.1.5
   H2O + 3-Lysolecithin => Carboxylic acid + H+ + Glycerophosphocholine  (cytosol)

188. (R)-10-Hydroxystearate 10-hydro-lyase (rxn02023), EC 4.2.1.53
   H2O + Oleate => (R)-10-Hydroxystearate  (cytosol)

189. 2-Propyn-1-al:NAD+ oxidoreductase (rxn02106), EC 1.2.1.3
   H2O + NAD + 2-Propyn-1-al => NADH + 2 H+ + Propynoate  (cytosol)

190. dTDPglucose 4-epimerase (rxn02138), EC 5.1.3.2
   dTDPglucose <=> dTDP-galactose  (cytosol)

191. 2-Acetolactate methylmutase (rxn02187), EC 5.4.99.3, 1.1.1.86
   2-Oxo-3-hydroxyisovalerate => ALCTT  (cytosol)

192. 3'-Ribonucleotide phosphohydrolase (rxn02195), EC 3.1.3.6
   H2O + 3'-Ribonucleotide => Phosphate + H+ + Ribonucleoside  (cytosol)

193. (2R,3S)-2,3-dimethylmalate hydro-lyase (dimethylmaleate-forming) (rxn02203), EC 4.2.1.85
   (2R,3S)-2,3-Dimethylmalate <=> H2O + Dimethylmaleic acid  (cytosol)

194. Nucleoside-2',3'-cyclic-phosphate 3'-nucleotidohydrolase (rxn02454), EC 3.1.4.16
   H2O + 2',3'-Cyclic nucleotide => Nucleoside 3'-phosphate  (cytosol)

195. Galactosylglycerol galactohydrolase (rxn02581), EC 3.2.1.23
   H2O + Galactosylglycerol => Glycerol + Galactose  (cytosol)

196. Digalactosylceramide galactohydrolase (rxn02822), EC 3.2.1.22
   H2O + Digalactosylceramide => Galactose + Cerebroside  (cytosol)

197. N-Acetylmuramoyl-Ala amidohydrolase (rxn02875), EC 3.5.1.28
   H2O + N-Acetylmuramoyl-Ala <=> L-Alanine + N-Acetyl-D-muramoate  (cytosol)

198. N-Acetylmuramoyl-Ala amidohydrolase (rxn14346), EC 3.5.1.28
   H2O + N-Acetylmuramoyl-Ala <=> L-Alanine + N-Acetylmuramate  (cytosol)

199. Trihexosylceramide N-acetylhexosaminohydrolase (rxn02922), EC 3.2.1.52
   H2O + Globoside => N-Acetyl-D-chondrosamine + Trihexosylceramide  (cytosol)

200. 3-Phospho-D-erythronate hydro-lyase (rxn02936), EC 4.2.1.11
   3-Phospho-D-erythronate <=> H2O + Phosphoenol-4-deoxy-3-tetrulosonate  (cytosol)

201. (S)-4-Amino-5-oxopentanoate:NADP+ 5-oxidoreductase (rxn02990), EC 1.2.1.41
   NADP + Phosphate + L-Glutamate1-semialdehyde <=> NADPH + L-Glutamyl 1-phosphate  (cytosol)

202. Glycoprotein-N-acetyl-D-glucosaminyl-phospho-D-mannose (rxn03036), EC 3.1.4.45
   H2O + Glycoprotein N-acetyl-D-glucosaminyl-phospho-D-mannose => N-Acetyl-D-glucosamine + Glycoprotein phospho-D-mannose  (cytosol)

203. beta-D-Galactopyranosyl-(13)-N-acetyl-D-hexosamine:phosphate (rxn03634), EC 2.4.1.211
   Phosphate + H+ + Lacto-N-biose <=> N-Acetyl-D-glucosamine + D-Galactose 1-phosphate  (cytosol)

204. D-galactose 1-phosphatase (rxn08571), EC 3.1.3.10
   H2O + D-Galactose 1-phosphate => Phosphate + H+ + Galactose  (cytosol)

205. Glycodeoxycholate amidohydrolase (rxn03094), EC 3.5.1.24
   H2O + Glycodeoxycholate <=> Glycine + Deoxycholate  (cytosol)

206. acetyl-phosphate ammonia:thioredoxin disulfide (rxn11676), EC 1.21.4.2
   Phosphate + Glycine + 2 H+ + trdrd => H2O + NH3 + Acetylphosphate + trdox  (cytosol)

207. peptide-L-methionine:thioredoxin-disulfide S-oxidoreductase (rxn06595), EC 1.8.4.11
   H2O + trdox + Peptide-L-methionine <=> trdrd + Peptide-L-methionine (S)-S-oxide  (cytosol)

208. cysteine synthase (Thiosulfate) (rxn05733), EC 4.2.99.8, 2.5.1.47, 2.5.1.49
   H2S2O3 + O-Acetyl-L-serine + trdrd => Acetate + Sulfite + L-Cysteine + trdox  (cytosol)

209. L-methionine:thioredoxin-disulfide S-oxidoreductase (rxn07437), EC 1.8.4.11, 1.8.4.13
   H2O + L-Methionine + trdox <=> trdrd + L-Methionine (S)-S-oxide  (cytosol)

210. 2'-Deoxyribonucleoside diphosphate:oxidized-thioredoxin (rxn06641), EC 1.17.4.1
   trdrd + Ribonucleoside diphosphate => H2O + 2'-Deoxyribonucleoside diphosphate + trdox  (cytosol)

211. peptide-methionine:thioredoxin-disulfide S-oxidoreductase (rxn07438), EC 1.8.4.12
   H2O + trdox + Peptide-L-methionine <=> trdrd + Peptide-L-methionine (R)-S-oxide  (cytosol)

212. 2'-Deoxyribonucleoside triphosphate:oxydized-thioredoxin (rxn06648), EC 1.17.4.2
   Ribonucleoside triphosphate + trdrd => H2O + 2'-Deoxyribonucleoside triphosphate + trdox  (cytosol)

213. Taurodeoxycholate amidohydrolase (rxn03095), EC 3.5.1.24
   H2O + Taurodeoxycholate <=> Taurine + Deoxycholate  (cytosol)

214. 1-(1-Alkenyl)-sn-glycero-3-phosphocholine acylhydrolase (rxn03102), EC 3.1.1.5
   H2O + 1-Alkenylglycerophosphocholine => H+ + Glycerophosphocholine + Alkenate  (cytosol)

215. UDPgalactose:beta-D-galactosyl-1,4-N-acetyl-D-glucosamine (rxn03123), EC 2.4.1.87
   UDP-galactose + N-Acetyllactosamine <=> UDP + alpha-D-Galactosyl-1,3-beta-D-galactosyl-1,4-N-acetyl-D-glucosamine  (cytosol)

216. UDPgalactose:beta-D-galactosyl-beta-1,4-N-acetyl-D-glucosaminyl- (rxn03158), EC 2.4.1.87
   UDP-galactose + beta-D-Galactosyl-beta-1,4-N-acetyl-D-glucosaminylglycopeptide <=> UDP + alpha-D-Galactosyl-1,3-D-galactosylbeta-1,4-N-acetyglucosaminyl- glycopeptide  (cytosol)

217. ATP:L-methione S-adenosyltransferase (rxn03264), EC 2.5.1.6
   H2O + ATP + Selenomethionine <=> Phosphate + PPi + Se-Adenosylselenomethionine  (cytosol)

218. dTDP-6-deoxy-L-mannose:NADP+ 4-oxidoreductase (rxn03269), EC 1.1.1.133
   NADPH + H+ + GDP-4-oxo-L-rhamnose => NADP + GDP-L-rhamnose  (cytosol)

219. rxn03282, EC 1.1.1.1
   NAD + 5beta-Cholestane-3alpha,7alpha,26-triol <=> NADH + H+ + 3alpha,7alpha-Dihydroxy-5beta-cholestan-26-al  (cytosol)

220. 3alpha,7alpha-Dihydroxy-5beta-cholestan-26-al:NAD+ oxidoreductase (rxn03106), EC 1.2.1.3
   H2O + NAD + 3alpha,7alpha-Dihydroxy-5beta-cholestan-26-al => NADH + 2 H+ + 3alpha,7alpha-Dihydroxy-5beta-cholestanate  (cytosol)

221. ATP:adenylylsulfate 3'-phosphotransferase (rxn03372), EC 2.7.1.25
   ATP + Adenylylselenate <=> ADP + H+ + 3'-Phosphoadenylylselenate  (cytosol)

222. Bilirubin beta-diglucuronide glucuronosohydrolase (rxn03387), EC 3.2.1.31
   2 H2O + 4 H+ + Bilirubin-bisglucuronoside => 2 Glucuronate + D-Urobilinogen  (cytosol)

223. Undecaprenyl-diphospho-N-acetylmuramoyl-(N-acetylglucosamine)- (rxn03409), EC 6.3.1.2
   ATP + NH3 + Undecaprenyl-diphospho-N-acetylmuramoyl--N-acetylglucosamine-L-ala-D-glu-meso-2-6-diaminopimeloyl-D-ala-D-ala => ADP + Phosphate + H+ + Undecaprenyl-diphospho-N-acetylmuramoyl-(N-acetylglucosamine)-L-alanyl-D-glutaminyl-meso-2,6-diaminopimeloyl-D-alanyl-D-alanine  (cytosol)

224. Gal-beta1->3GalNAc-beta1->4Gal-beta1->4Glc-beta1->1'Cer (rxn03462), EC 3.2.1.23
   H2O + GA1 => Galactose + GA2  (cytosol)

225. beta-D-Galactosyl-1,4-beta-D-glucosylceramide (rxn02495), EC 3.2.1.52
   H2O + GA2 => N-Acetyl-D-chondrosamine + LacCer  (cytosol)

226. Acylneuraminyl hydrolase (rxn03465), EC 3.2.1.18
   H2O + GQ1 => Neu5Ac + GT1b  (cytosol)

227. rxn03467, EC 3.2.1.18
   H2O + GT1b => Neu5Ac + GD1b  (cytosol)

228. rxn03548, EC 1.1.1.1
   trans-3-Chloro-2-propene-1-ol => 2 H+ + 3-Chloroallyl aldehyde  (cytosol)

229. ADPglucose:sn-glycerol-3-phosphate 2-beta-D-glucosyltransferase (rxn03553), EC 1.2.1.3
   H2O + 3-Chloroallyl aldehyde => 3 H+ + cis-3-Chloroacrylic acid  (cytosol)

230. rxn03549, EC 1.1.1.1
   cis-3-Chloro-2-propene-1-ol => 2 H+ + 3-Chloroallyl aldehyde  (cytosol)

231. 2-Hydroxy-5-methyl-cis,cis-muconic semialdehyde formylhydrolase (rxn03608), EC 3.7.1.9
   H2O + 2-Hydroxy-5-methyl-cis,cis-muconic semialdehyde => Formate + H+ + 2-Oxohex-trans-4-enoate  (cytosol)

232. Formyl-L-methionyl peptide amidohydrolase (rxn06947), EC 3.5.1.88
   H2O + Formyl-L-methionyl peptide <=> Formate + H+ + Methionyl peptide  (cytosol)

233. trans-hexaprenyltranstransferase (rxn03891), EC 2.5.1.30
   Isopentenyldiphosphate + all-trans-Hexaprenyl diphosphate => PPi + all-trans-Heptaprenyl diphosphate  (cytosol)

234. rxn12008, EC 2.5.1.-
   Isopentenyldiphosphate + all-trans-Heptaprenyl diphosphate => PPi + Farnesylfarnesylgeraniol  (cytosol)

235. (E)-octaprenyl-diphosphate:isopentenyl-diphosphate (rxn05028), EC 2.5.1.11
   Isopentenyldiphosphate + Farnesylfarnesylgeraniol => PPi + Solanesyl diphosphate  (cytosol)

236. (E)-nonaprenyl-diphosphate:isopentenyl-diphosphatenonaprenyltranstransferase (rxn14012), EC 2.5.1.-
   Isopentenyldiphosphate + Solanesyl diphosphate => PPi + all trans Decaprenyl diphosphate  (cytosol)

237. di-trans,poly-cis-decaprenyl-diphosphate:isopentenyl-diphosphate (rxn05030), EC 2.5.1.31
   Isopentenyldiphosphate + all trans Decaprenyl diphosphate => PPi + Bactoprenyl diphosphate  (cytosol)

238. murein polymerizing transglycosylase 2 (three linked units) (rxn08958)
   Undecaprenyl-diphospho-N-acetylmuramoyl--N-acetylglucosamine-L-ala-D-glu-meso-2-6-diaminopimeloyl-D-ala-D-ala + two linked disacharide pentapeptide murein units (uncrosslinked, middle of chain) <=> Bactoprenyl diphosphate + three linked disacharide pentapeptide murein units (uncrosslinked, middle of chain)  (cytosol)

239. murein crosslinking transpeptidase 1A:(A2pm->D-ala) (periplasm) (rxn08889)
   three linked disacharide pentapeptide murein units (uncrosslinked, middle of chain) <=> 2 D-Alanine + three disacharide linked murein units (pentapeptide crosslinked tetrapeptide (A2pm->D-ala) tetrapeptide corsslinked tetrapeptide (A2pm->D-ala)) (middle of chain)  (cytosol)

240. murein D,D-carboxypeptidase (murein5px4p) (periplasm) (rxn08890), EC 3.4.16.4
   H2O + two disacharide linked murein units, pentapeptide crosslinked tetrapeptide (A2pm->D-ala) (middle of chain) <=> D-Alanine + two disacharide linked murein units, tetrapeptide corsslinked tetrapeptide (A2pm->D-ala) (middle of chain)  (cytosol)

241. murein D,D-carboxypeptidase (murein5px4px4p) (periplasm) (rxn08891), EC 3.4.16.4
   H2O + three disacharide linked murein units (pentapeptide crosslinked tetrapeptide (A2pm->D-ala) tetrapeptide corsslinked tetrapeptide (A2pm->D-ala)) (middle of chain) <=> D-Alanine + three disacharide linked murein units (tetrapeptide crosslinked tetrapeptide (A2pm->D-ala) & tetrapeptide corsslinked tetrapeptide (A2pm->D-ala)) (middle of chain)  (cytosol)

242. murein D,D-carboxypeptidase (murein5p5p) (periplasm) (rxn08892), EC 3.4.16.4
   H2O + two linked disacharide pentapeptide murein units (uncrosslinked, middle of chain) <=> D-Alanine + two linked disacharide pentapeptide and tetrapeptide murein units (uncrosslinked, middle of chain)  (cytosol)

243. murein D,D-carboxypeptidase (murein5p4p) (periplasm) (rxn08893), EC 3.4.16.4
   H2O + two linked disacharide pentapeptide and tetrapeptide murein units (uncrosslinked, middle of chain) <=> D-Alanine + two linked disacharide tetrapeptide murein units (uncrosslinked, middle of chain)  (cytosol)

244. murein D,D-carboxypeptidase (murein5p3p) (periplasm) (rxn08894), EC 3.4.16.4
   H2O + two linked disacharide pentapeptide and tripeptide murein units (uncrosslinked, middle of chain) <=> D-Alanine + two linked disacharide tetrapeptide and tripeptide murein units (uncrosslinked, middle of chain)  (cytosol)

245. murein L,D-carboxypeptidase (murein4p4p) (periplasm) (rxn08927), EC 3.4.17.13
   H2O + two linked disacharide tetrapeptide murein units (uncrosslinked, middle of chain) <=> D-Alanine + two linked disacharide tetrapeptide and tripeptide murein units (uncrosslinked, middle of chain)  (cytosol)

246. murein L,D-carboxypeptidase (murein4p3p) (periplasm) (rxn08929), EC 3.4.17.13
   H2O + two linked disacharide tetrapeptide and tripeptide murein units (uncrosslinked, middle of chain) <=> D-Alanine + two linked disacharide tripeptide murein units (uncrosslinked, middle of chain)  (cytosol)

247. D-alanine-poly(phosphoribitol) ligase (rxn10191), EC 6.1.1.13
   45 ATP + 45 D-Alanine + Prenol-45n teichoic acid => 45 PPi + 45 AMP + Prenol-45n teichoic acid-alanine substituted  (cytosol)

248. murein D,D-endopeptidase (murein5px4p) (periplasm) (rxn08897)
   H2O + two disacharide linked murein units, pentapeptide crosslinked tetrapeptide (A2pm->D-ala) (middle of chain) <=> two linked disacharide pentapeptide and tetrapeptide murein units (uncrosslinked, middle of chain)  (cytosol)

249. UDPMurAc(oyl-L-Ala-D-gamma-Glu-L-Lys-D-Ala-D-Ala):undecaprenyl- (rxn03902), EC 2.7.8.13
   Undecaprenylphosphate + UDP-N-acetylmuramoyl-L-alanyl-D-glutamyl-L-lysyl-D-alanyl-D-alanine <=> UMP + N-acetylmuramoyl-L-alanyl-D-glutamyl-L-lysyl-D-alanyl-D-alanine-diphosphoundecaprenol  (cytosol)

250. UDP-N-acetylglucosamine-N-acetylmuramyl-(pentapeptide)pyrophosphoryl-undecaprenol N-acetylglucosamine transferase (rxn03405), EC 2.4.1.227
   UDP-N-acetylglucosamine + N-acetylmuramoyl-L-alanyl-D-glutamyl-L-lysyl-D-alanyl-D-alanine-diphosphoundecaprenol <=> UDP + Undecaprenyl-diphospho-N-acetylmuramoyl-(N-acetylglucosamine)-L-alanyl-D-glutamyl-L-lysyl-D-alanyl-D-alanine  (cytosol)

251. Undecaprenyl-diphospho-N-acetylmuramoyl-(N-acetylglucosamine)- (rxn03406), EC 6.3.1.2
   ATP + NH3 + Undecaprenyl-diphospho-N-acetylmuramoyl-(N-acetylglucosamine)-L-alanyl-D-glutamyl-L-lysyl-D-alanyl-D-alanine => ADP + Phosphate + H+ + Undecaprenyl-diphospho-N-acetylmuramoyl-(N-acetylglucosamine)-L-alanyl-D-glutaminyl-L-lysyl-D-alanyl-D-alanine  (cytosol)

252. (R)-2-Hydroxyacid:NADP+ oxidoreductase (rxn03964), EC 1.1.1.272
   NADP + (S)-3-Sulfolactate <=> NADPH + H+ + 3-Sulfopyruvate  (cytosol)

253. L-iditol:NAD+ 2-oxidoreductase (rxn04943), EC 1.1.1.14
   NADH + H+ + L-Sorbose => NAD + L-Iditol  (cytosol)

254. CoA:NADP+ oxidoreductase (rxn04960), EC 1.8.1.14
   NADPH + H+ + CoA-disulfide => NADP + 2 CoA  (cytosol)

255. 5'-ribonucleotide phosphohydrolase (rxn05050), EC 3.1.3.5
   H2O + 5'-Ribonucleotide => Phosphate + H+ + Ribonucleoside  (cytosol)

256. FACOAL140(ISO) (rxn05247), EC 6.2.1.3
   ATP + CoA + H+ + fa1 => PPi + AMP + fa1coa  (cytosol)

257. FACOAL150(anteiso) (rxn05248), EC 6.2.1.3
   ATP + CoA + H+ + fa4 => PPi + AMP + fa4coa  (cytosol)

258. FACOAL150(ISO) (rxn05249), EC 6.2.1.3
   ATP + CoA + H+ + fa3 => PPi + AMP + fa3coa  (cytosol)

259. FACOAL160(ISO) (rxn05250), EC 6.2.1.3
   ATP + CoA + H+ + fa6 => PPi + AMP + fa6coa  (cytosol)

260. FACOAL170(anteiso) (rxn05251), EC 6.2.1.3
   ATP + CoA + H+ + fa12 => PPi + AMP + fa12coa  (cytosol)

261. FACOAL170(ISO) (rxn05252), EC 6.2.1.3
   ATP + CoA + H+ + fa11 => PPi + AMP + fa11coa  (cytosol)

262. Chloride:hydrogen-peroxide oxidoreductase (rxn05762), EC 1.11.1.10
   H2O2 + 2 Cl- + 2 RH <=> 2 H2O + 2 RCl  (cytosol)

263. Acyl-CoA hydrolase (rxn05824), EC 3.1.2.18, 3.1.2.19, 3.1.2.20
   H2O + Acyl-CoA => CoA + Carboxylic acid + H+  (cytosol)

264. Aldehyde:NAD+ oxidoreductase (rxn05853), EC 1.2.1.3
   H2O + NAD + RCHO => NADH + Carboxylic acid + 2 H+  (cytosol)

265. 3-Acylpyruvate acylhydrolase (rxn05856), EC 3.7.1.5
   H2O + 3-Acylpyruvate => Pyruvate + Carboxylic acid + H+  (cytosol)

266. Secondary_alcohol:NAD+ oxidoreductase (rxn05872), EC 1.1.1.1
   NADH + H+ + Ketone => NAD + Secondary alcohol  (cytosol)

267. primary_alcohol:NADP+ oxidoreductase (rxn05873), EC 1.1.1.2, 1.1.1.71
   NADPH + H+ + RCHO => NADP + 1-Alcohol  (cytosol)

268. 1-Haloalkane halidohydrolase (rxn06155), EC 3.8.1.5
   H2O + 1-Haloalkane <=> H+ + 1-Alcohol + Halide  (cytosol)

269. (S)-2-haloacid halidohydrolase (rxn06500), EC 3.8.1.2, 3.8.1.10
   H2O + (S)-2-Haloacid <=> 2 H+ + Halide + (R)-2-Hydroxyacid  (cytosol)

270. Orthophosphoric-monoester phosphohydrolase (alkaline optimum) (rxn05874), EC 3.1.3.1, 3.1.3.2
   H2O + Phosphate monoester => Phosphate + Alcohol + H+  (cytosol)

271. Dethiobiotin:sulfur sulfurtransferase (rxn05927), EC 2.8.1.6
   2 S-Adenosyl-L-methionine + S + Dethiobiotin => 2 L-Methionine + BIOT + 2 5'-Deoxyadenosine  (cytosol)

272. Formate acetyltransferase-glycine (rxn06768), EC 1.97.1.4
   S-Adenosyl-L-methionine + Dihydroflavodoxin + [Formate C-acetyltransferase]-glycine <=> L-Methionine + 5'-Deoxyadenosine + Flavodoxin semiquinone + [Formate C-acetyltransferase]-glycin-2-yl radical  (cytosol)

273. L-Histidinal:NAD+ oxidoreductase (rxn05934), EC 1.1.1.23
   2 NADH + H+ + L-Histidine => H2O + 2 NAD + L-Histidinal  (cytosol)

274. N-Acyl-L-amino-acid amidohydrolase (rxn05953), EC 3.5.1.14
   H2O + N-Acyl-L-amino acid => Carboxylic acid + H+ + L-Amino acid  (cytosol)

275. N-carbamoyl-L-amino acid amidohydrolase (rxn06968), EC 3.5.1.87
   H2O + H+ + N-Carbamoyl-L-amino acid <=> CO2 + NH3 + L-Amino acid  (cytosol)

276. 2-Lysophosphatidylcholine acylhydrolase (rxn05962), EC 3.1.1.5
   2 H2O + Lecithin => 2 Carboxylic acid + 2 H+ + Glycerophosphocholine  (cytosol)

277. (S)-2-Hydroxy-acid:oxygen 2-oxidoreductase (rxn05979), EC 1.1.3.15
   O2 + (S)-2-Hydroxyacid => H2O2 + 2-Oxo acid  (cytosol)

278. rxn05778, EC 1.4.1.1, 1.4.1.2, 1.4.1.3, 1.4.1.4, 1.4.1.5, 1.4.1.7, 1.4.1.8, 1.4.1.9, 1.4.1.10, 1.4.1.12, 1.4.1.15, 1.4.1.19, 1.4.1.20
   NADH + NH3 + 2-Oxo acid => H2O + NAD + alpha-Amino acid  (cytosol)

279. rxn05779, EC 1.4.1.1, 1.4.1.2, 1.4.1.3, 1.4.1.4, 1.4.1.5, 1.4.1.7, 1.4.1.8, 1.4.1.9, 1.4.1.10, 1.4.1.12, 1.4.1.15, 1.4.1.19, 1.4.1.20
   NADPH + NH3 + 2-Oxo acid => H2O + NADP + alpha-Amino acid  (cytosol)

280. triacylglycerol acylhydrolase (rxn05990), EC 3.1.1.3, 3.1.1.34, 3.1.1.79
   H2O + Triglyceride => Carboxylic acid + H+ + 1,2-Diacyl-sn-glycerol  (cytosol)

281. 1,2-Diacyl-sn-glycerol acylhydrolase (rxn06218), EC 3.1.1.3
   H2O + 1,2-Diacyl-sn-glycerol => Carboxylic acid + H+ + 2-Glyceride  (cytosol)

282. Glycerol-ester acylhydrolase (rxn00984), EC 3.1.1.23
   H2O + 2-Glyceride => Carboxylic acid + H+ + Glycerol  (cytosol)

283. acyl-[acyl-carrier-protein]:NAD+ oxidoreductase (rxn05994), EC 1.3.1.9
   NADH + H+ + trans-2,3-Dehydroacyl-[acyl-carrier protein] => NAD + Acyl-[acyl-carrier protein]  (cytosol)

284. Acyl-[acyl-carrier protein]:NADP+ oxidoreductase (A-specific) (rxn05995), EC 1.3.1.10, 1.3.1.39
   NADPH + H+ + trans-2,3-Dehydroacyl-[acyl-carrier protein] => NADP + Acyl-[acyl-carrier protein]  (cytosol)

285. NADH:ubiquinone oxidoreductase (rxn06108), EC 1.6.5.3
   NADH + H+ + Q => NAD + QH2  (cytosol)

286. UDPgalactose:beta-D-galactosyl-1,4-N-acetyl-D-glucosaminide (rxn06244), EC 2.4.1.87
   UDP-galactose + beta-D-Galactosyl-1,4-N-acetyl-D-glucosaminyl-R <=> UDP + alpha-D-Galactosyl-1,3-beta-D-galactosyl-1,4-N-acetyl-D- glucosaminyl-R  (cytosol)

287. rxn06285, EC 2.1.1.72
   S-Adenosyl-L-methionine + DNA adenine => S-Adenosyl-homocysteine + H+ + DNA 6-methylaminopurine  (cytosol)

288. tRNA-uridine uracilmutase (rxn06298), EC 5.4.99.12
   tRNA uridine => tRNA pseudouridine  (cytosol)

289. alpha-L-fucoside fucohydrolase (rxn06328), EC 3.2.1.51
   H2O + alpha-L-Fucoside => Alcohol + L-Fucose  (cytosol)

290. ADP-D-ribosyl-[dinitrogen reductase] ADPribosylhydrolase (rxn06381), EC 3.2.2.24
   H2O + ADP-D-ribosyl-[dinitrogen reductase] <=> ADP-D-ribose + [Dinitrogen reductase]  (cytosol)

291. rxn06394, EC 3.2.1.18
   H2O + GM3 => Neu5Ac + LacCer  (cytosol)

292. tRNA-guanine:queuine tRNA-ribosyltransferase (rxn06485), EC 2.4.2.29
   Base Q + tRNA guanine => H+ + Guanine + tRNA queuine  (cytosol)

293. S-(2-Hydroxyacyl)glutathione hydrolase (rxn06584), EC 3.1.2.6
   H2O + S-(2-Hydroxyacyl)glutathione => GSH + 2-Hydroxy carboxylate  (cytosol)

294. arsenate reductase (rxn08171), EC 1.20.4.1
   2 GSH + 2 H+ + Arsenate <=> H2O + Oxidized glutathione + Arsenite  (cytosol)

295. Aminoacyl-tRNA aminoacylhydrolase (rxn06624), EC 3.1.1.29
   H2O + N-Substituted aminoacyl-tRNA => H+ + tRNA + N-Substituted amino acid  (cytosol)

296. Digalactosyl-diacylglycerol galactohydrolase (rxn06701), EC 3.2.1.22
   H2O + DGDG => Galactose + MGDG  (cytosol)

297. UDP-N-acetyl-D-glucosamine:N-acetyl-D-glucosaminyl diphosphodolichol (rxn06709), EC 2.4.1.141
   UDP-N-acetylglucosamine + N-Acetyl-D-glucosaminyldiphosphodolichol <=> UDP + Chitobiosyldiphosphodolichol  (cytosol)

298. rxn06760, EC 3.2.1.18
   H2O + GD1a => Neu5Ac + GM1  (cytosol)

299. D-Galactosyl-N-acetyl-D-galactosaminyl-(N-acetylneuraminyl)-D- (rxn06751), EC 3.2.1.23
   H2O + GM1 => Galactose + GM2  (cytosol)

300. rxn06752, EC 3.2.1.18
   H2O + GM2 => Neu5Ac + GA2  (cytosol)

301. Cyanoglycoside glucohydrolase (rxn06823), EC 3.2.1.21
   H2O + Cyanoglycoside => D-Glucose + Cyanohydrin  (cytosol)

302. rxn06889, EC 1.1.1.1
   cis-3-Chloro-2-propene-1-ol => 2 H+ + cis-3-Chloroallyl aldehyde  (cytosol)

303. rubredoxin:superoxide oxidoreductase (rxn06958), EC 1.15.1.2
   2 H+ + O2- + Reduced rubredoxin <=> H2O2 + Oxidized rubredoxin  (cytosol)

304. rxn07056, EC 3.5.1.1, 3.5.1.2, 3.5.1.3, 3.5.1.4, 3.5.1.5, 3.5.1.6, 3.5.1.12, 3.5.1.19, 3.5.1.20, 3.5.1.29, 3.5.1.30, 3.5.1.35, 3.5.1.38, 3.5.1.42, 3.5.1.43, 3.5.1.44
   H2O + Amide => NH3 + Carboxylic acid  (cytosol)

305. rxn07846, EC 4.6.1.-
   2 GTP <=> 2 PPi + cdiGMP  (cytosol)

306. 3-oxoacyl-[acyl-carrier-protein] reductase (n-C12:1) (rxn07987), EC 1.1.1.100
   NADPH + H+ + 3-oxo-cis-dodec-5-enoyl-[acyl-carrier protein] => NADP + (R)-3-hydroxy-cis-dodec-5-enoyl-[acyl-carrier protein]  (cytosol)